Path2Models BMID000000142479: Cysteine and methionine metabolism
Organism: Escherichia coli NA114
41 reactions and 53 genes.
The model assigns no subsystems; reactions are grouped by the KEGG pathway of their KEGG reaction, so a group may be only a fragment of its pathway. Arrows are two-way because the pipeline did not curate directions.

1. ATP:L-aspartate 4-phosphotransferase (MNXR861_i), EC 2.7.2.4
   ATP + L-aspartate(1-) ⇌ 4-phosphonato-L-aspartic acid(2-) + ADP  (intracellular)
   Genes: ECNA114_4079 or ECNA114_4180 or ECNA114_4646 or MetaCyc_GI9U_4181_MONOMER or MetaCyc_GI9U_4286_MONOMER or MetaCyc_GI9U_4763_MONOMER
   KEGG R00480

2. L-Aspartate-4-semialdehyde:NADP+ oxidoreductase (phosphorylating) (MNXR832_i), EC 1.2.1.11
   H(+) + 4-phosphonato-L-aspartic acid(2-) + NADPH ⇌ L-aspartate 4-semialdehyde + NADP(+) + phosphate  (intracellular)
   Genes: ECNA114_3543 or MetaCyc_GI9U_2453_MONOMER or MetaCyc_GI9U_3628_MONOMER
   KEGG R02291

3. L-Homoserine:NAD+ oxidoreductase (MNXR3044_i), EC 1.1.1.3
   H(+) + NADH(2-) + L-aspartate 4-semialdehyde ⇌ L-homoserine zwitterion + NAD(+)  (intracellular)
   Genes: ECNA114_4079 or ECNA114_4646
   KEGG R01773

4. L-homoserine:NADP+ oxidoreductase (MNXR3045_i), EC 1.1.1.3
   H(+) + L-aspartate 4-semialdehyde + NADPH ⇌ L-homoserine zwitterion + NADP(+)  (intracellular)
   Genes: ECNA114_4079 or ECNA114_4646
   KEGG R01775

5. Succinyl-CoA:L-homoserine O-succinyltransferase (MNXR3051_i), EC 2.3.1.46
   CoA + O-succinyl-L-homoserinate(1-) ⇌ L-homoserine zwitterion + succinyl-CoA(5-)  (intracellular)
   Genes: ECNA114_4162
   KEGG R01777

6. 3-Mercaptolactate:NAD+ oxidoreductase (MNXR31849_i), EC 1.1.1.27
   H(+) + NADH(2-) + 3-mercaptopyruvate ⇌ NAD(+) + 3-Mercaptolactate  (intracellular)
   Genes: ECNA114_4223
   KEGG R03104

7. 5-Methylthio-5-deoxy-D-ribose-1-phosphate ketol-isomerase (MNXR3650_i), EC 5.3.1.23
   S-methyl-5-thio-alpha-D-ribose 1-phosphate(2-) ⇌ S-methyl-5-thio-D-ribulose 1-phosphate(2-)  (intracellular)
   Genes: ECNA114_4322 or MetaCyc_GI9U_4430_MONOMER
   KEGG R04420

8. S-methyl-5-thio-D-ribulose-1-phosphate hydro-lyase (MNXR3469_i), EC 4.2.1.109
   H2O + 5-(methylsulfanyl)-2,3-dioxopentyl phosphate(2-) ⇌ S-methyl-5-thio-D-ribulose 1-phosphate(2-)  (intracellular)
   KEGG R07392

9. ATP:S5-methyl-5-thio-D-ribose 1-phosphotransferase (MNXR55736_i), EC 2.7.1.100
   H(+) + S-methyl-5-thio-alpha-D-ribose 1-phosphate(2-) + ADP ⇌ ATP + 5-S-methyl-5-thio-alpha-D-ribofuranose  (intracellular)
   Genes: ECNA114_4321 or MetaCyc_GI9U_4429_MONOMER
   KEGG R04143

10. Methylthioadenosine methylthioribohydrolase (MNXR55735_i), EC 3.2.2.16, 3.2.2.9
   adenine + 5-S-methyl-5-thio-alpha-D-ribofuranose ⇌ 5'-S-methyl-5'-thioadenosine + H2O  (intracellular)
   Genes: ECNA114_0150 or MetaCyc_GI9U_150_MONOMER
   KEGG R01401

11. S-adenosylmethioninamine:putrescine 3-aminopropyltransferase (MNXR4892_i), EC 2.5.1.16
   H(+) + spermidine(3+) + 5'-S-methyl-5'-thioadenosine ⇌ putrescine + S-adenosylmethioninaminium  (intracellular)
   Genes: ECNA114_0113 or MetaCyc_GI9U_113_MONOMER
   KEGG R01920

12. S-adenosyl-L-methionine carboxy-lyase [(5-deoxy-5-adenosyl)(3-aminopropyl)methylsulfonium-forming] (MNXR484_i), EC 4.1.1.50
   H(+) + S-adenosyl-L-methionine ⇌ CO(2) + S-adenosylmethioninaminium  (intracellular)
   Genes: ECNA114_0112 or MetaCyc_GI9U_112_MONOMER
   KEGG R00178

13. S-adenosylmethioninamine:spermidine 3-aminopropyltransferase (MNXR4895_i), EC 2.5.1.16, 2.5.1.22
   H(+) + 5'-S-methyl-5'-thioadenosine + spermine(4+) ⇌ spermidine(3+) + S-adenosylmethioninaminium  (intracellular)
   Genes: ECNA114_0113
   KEGG R02869

14. L-cystathionine L-homocysteine-lyase (deaminating; pyruvate-forming) (MNXR1361_i), EC 4.4.1.8
   H2O + L-cystathionine dizwitterion ⇌ homocysteine zwitterion + NH4(+) + pyruvate  (intracellular)
   Genes: ECNA114_1669 or ECNA114_3089 or MetaCyc_GI9U_1697_MONOMER or MetaCyc_GI9U_3155_MONOMER
   KEGG R01286

15. 5-Methyltetrahydrofolate:L-homocysteine S-methyltransferase (MNXR3495_i), EC 2.1.1.13, 2.1.1.14
   L-methionine zwitterion + (6S)-5,6,7,8-tetrahydrofolate ⇌ homocysteine zwitterion + 5-methyltetrahydrofolate(2-)  (intracellular)
   Genes: ECNA114_4168 or ECNA114_4121 or MetaCyc_GI9U_4274_MONOMER
   KEGG R00946

16. 5-Methyltetrahydropteroyltri-L-glutamate:L-homocysteine S-methyltransferase (MNXR7613_i), EC 2.1.1.14
   homocysteine zwitterion + 5-methyltetrahydropteroyltri-L-glutamate(4-) ⇌ tetrahydropteroyltri-L-glutamate(4-) + L-methionine zwitterion  (intracellular)
   Genes: ECNA114_4121 or ECNA114_4168 or MetaCyc_GI9U_4223_MONOMER
   KEGG R04405

17. R07396 (MNXR32571_i), EC 2.6.1.2, 2.6.1.42, 2.6.1.5, 2.6.1.57, 2.6.1.6, 2.6.1.73
   4-methylthio-2-oxobutanoate + L-glutamate ⇌ 2-oxoglutarate + L-methionine zwitterion  (intracellular)
   Genes: ECNA114_4216
   KEGG R07396

18. L-cysteate:2-oxoglutarate aminotransferase (MNXR31786_i), EC 2.6.1.1
   2-oxoglutarate + L-cysteate(1-) ⇌ 3-sulfonatopyruvate(2-) + L-glutamate  (intracellular)
   Genes: MetaCyc_GI9U_1034_MONOMER or MetaCyc_GI9U_4700_MONOMER
   KEGG R02433

19. ATP:L-methionine S-adenosyltransferase (MNXR3487_i), EC 2.5.1.6
   H2O + ATP + L-methionine zwitterion ⇌ diphosphate(3-) + S-adenosyl-L-methionine + phosphate  (intracellular)
   Genes: ECNA114_2989 or MetaCyc_GI9U_3055_MONOMER
   KEGG R00177

20. S-Adenosyl-L-methionine:DNA (cytosine-5-)-methyltransferase (MNXR59724_i), EC 2.1.1.37
   H(+) + a DNA 5-methylcytosine + S-adenosyl-L-homocysteine ⇌ DNA-Cytosines + S-adenosyl-L-methionine  (intracellular)
   Genes: ECNA114_1909 or MetaCyc_GI9U_1939_MONOMER
   KEGG R04858

21. S-Adenosyl-L-methionine:L-homocysteine S-methyltransferase (MNXR2929_i), EC 2.1.1.-, 2.1.1.10
   H(+) + S-adenosyl-L-homocysteine + L-methionine zwitterion ⇌ homocysteine zwitterion + S-adenosyl-L-methionine  (intracellular)
   Genes: ECNA114_4121 or ECNA114_4168
   KEGG R00650

22. S-(5-deoxy-D-ribos-5-yl)-L-homocysteine homocysteine-lyase [(4S)-4,5-dihydroxypentan-2,3-dione-forming] (MNXR4623_i), EC 4.4.1.21
   homocysteine zwitterion + (S)-4,5-dihydroxypentane-2,3-dione ⇌ S-(5-deoxy-D-ribos-5-yl)-L-homocysteine zwitterion  (intracellular)
   Genes: ECNA114_2722 or MetaCyc_GI9U_2778_MONOMER
   KEGG R01291

23. S-Adenosyl-L-homocysteine homocysteinylribohydrolase (MNXR579_i), EC 3.2.2.9
   adenine + S-(5-deoxy-D-ribos-5-yl)-L-homocysteine zwitterion ⇌ S-adenosyl-L-homocysteine + H2O  (intracellular)
   Genes: ECNA114_0150
   KEGG R00194

24. O4-succinyl-L-homoserine:hydrogen sulfide S-(3-amino-3-carboxypropyl)transferase (MNXR32404_i), EC 2.5.1.-, 2.5.1.48, 4.2.99.9
   O-succinyl-L-homoserinate(1-) + hydrogen sulfide ⇌ homocysteine zwitterion + succinate(2-)  (intracellular)
   Genes: ECNA114_4078
   KEGG R01288

25. O-acetyl-L-homoserine acetate-lyase (L-homocysteine forming) (MNXR14935_i), EC 2.5.1.49
   H(+) + thioredoxin + trioxidosulfanidosulfate(1-) + O-acetyl-L-homoserine zwitterion ⇌ homocysteine zwitterion + thioredoxin disulfide + acetate + HSO(3)(-)  (intracellular)
   Genes: ECNA114_4078
   KEGG R02026

26. O3-acetyl-L-serine:hydrogen-sulfide 2-amino-2-carboxyethyltransferase (MNXR30965_i), EC 2.5.1.47, 2.5.1.49, 2.5.1.65, 4.2.99.8
   acetate + L-cysteine zwitterion ⇌ O-acetyl-L-serine zwitterion + hydrogen sulfide  (intracellular)
   Genes: ECNA114_2491 or ECNA114_2497 or MetaCyc_GI9U_2543_MONOMER or MetaCyc_GI9U_2549_MONOMER
   KEGG R00897

27. acetyl-CoA:L-serine O-acetyltransferase (MNXR4808_i), EC 2.3.1.30
   CoA + O-acetyl-L-serine zwitterion ⇌ acetyl-CoA(4-) + L-serine  (intracellular)
   Genes: ECNA114_3760 or MetaCyc_GI9U_3847_MONOMER
   KEGG R00586

28. L-Serine hydro-lyase (MNXR4815_i), EC 4.3.1.17
   2-aminoacrylic acid + H2O ⇌ L-serine  (intracellular)
   Genes: ECNA114_1859 or ECNA114_2836 or ECNA114_4347
   KEGG R00590

29. O3-Acetyl-L-serine acetate-lyase (adding hydrogen sulfide) (MNXR1354_i), EC 2.5.1.47, 2.5.1.48
   H(+) + S-sulfo-L-cysteine + acetate ⇌ trioxidosulfanidosulfate(1-) + O-acetyl-L-serine zwitterion  (intracellular)
   Genes: ECNA114_2497 or MetaCyc_GI9U_2543_MONOMER or MetaCyc_GI9U_2549_MONOMER
   KEGG R03132

30. 3-Mercaptopyruvate:cyanide sulfurtransferase (MNXR5885_i), EC 2.8.1.2
   pyruvate + trioxidosulfanidosulfate(1-) ⇌ 3-mercaptopyruvate + HSO(3)(-)  (intracellular)
   Genes: ECNA114_1803 or ECNA114_2599
   KEGG R03105

31. D-cysteine sulfide-lyase (deaminating; pyruvate-forming) (MNXR33930_i), EC 4.4.1.15
   H2O + D-cysteine zwitterion ⇌ H(+) + NH4(+) + pyruvate + hydrogen sulfide  (intracellular)
   Genes: ECNA114_2010 or MetaCyc_GI9U_2042_MONOMER
   KEGG R01874

32. L-Cysteine hydrogen-sulfide-lyase (deaminating; pyruvate-forming) (MNXR32753_i), EC 4.1.99.1, 4.4.1.1, 4.4.1.8
   H2O + L-cysteine zwitterion ⇌ H(+) + NH4(+) + pyruvate + hydrogen sulfide  (intracellular)
   Genes: ECNA114_1669 or ECNA114_3089
   KEGG R00782

33. O-acetyl-L-homoserine:hydrogen sulfide S-(3-amino-3-carboxypropyl)transferase (MNXR30666_i), EC 2.5.1.49, 4.2.99.10, 4.2.99.8
   O-acetyl-L-homoserine zwitterion + hydrogen sulfide ⇌ homocysteine zwitterion + acetate  (intracellular)
   Genes: ECNA114_4078
   KEGG R01287

34. O-Acetyl-L-homoserine succinate-lyase (adding cysteine) (MNXR3488_i), EC 2.5.1.48, 2.5.1.49, 4.2.99.9
   H(+) + acetate + L-cystathionine dizwitterion ⇌ L-cysteine zwitterion + O-acetyl-L-homoserine zwitterion  (intracellular)
   Genes: ECNA114_4078
   KEGG R03217

35. O-Succinyl-L-homoserine succinate-lyase (adding cysteine) (MNXR4843_i), EC 2.5.1.48, 4.2.99.9
   H(+) + succinate(2-) + L-cystathionine dizwitterion ⇌ L-cysteine zwitterion + O-succinyl-L-homoserinate(1-)  (intracellular)
   Genes: ECNA114_4078 or MetaCyc_GI9U_4180_MONOMER
   KEGG R03260

36. O-Succinyl-L-homoserine succinate-lyase (deaminating; 2-oxobutanoate-forming) (MNXR4845_i), EC 2.5.1.48, 4.2.99.9
   H(+) + H2O + O-succinyl-L-homoserinate(1-) ⇌ 2 H(+) + NH4(+) + 2-oxobutanoate + succinate(2-)  (intracellular)
   Genes: ECNA114_4078 or MetaCyc_GI9U_4180_MONOMER
   KEGG R00999

37. L-Cystine L-Cysteine-lyase (deaminating) (MNXR1351_i), EC 4.4.1.1, 4.4.1.8
   H2O + L-cystine zwitterion ⇌ NH4(+) + pyruvate + 3-disulfanyl-L-alanine zwitterion  (intracellular)
   Genes: ECNA114_1669 or ECNA114_3089
   KEGG R02408

38. L-Methionine:oxygen oxidoreductase (deaminating) (MNXR10201_i), EC 1.4.3.2
   H2O + dioxygen + L-methionine zwitterion ⇌ NH4(+) + hydrogen peroxide + 4-methylthio-2-oxobutanoate  (intracellular)
   Genes: ECNA114_4216
   KEGG R00648

39. 1,2-dihydroxy-5-(methylthio)pent-1-en-3-one:oxygen oxidoreductase (formate-forming) (MNXR57228_i), EC 1.13.11.54
   H(+) + 4-methylthio-2-oxobutanoate + formate ⇌ dioxygen + 1,2-dihydroxy-3-keto-5-methylthiopentene  (intracellular)
   KEGG R07364

40. 2-hydroxy-5-(methylthio)-3-oxopent-1-enyl phosphate phosphohydrolase (MNXR57244_i), EC 3.1.3.77, 3.1.3.87
   H2O + 5-(methylsulfanyl)-2,3-dioxopentyl phosphate(2-) ⇌ H(+) + 1,2-dihydroxy-3-keto-5-methylthiopentene + phosphate  (intracellular)
   KEGG R07394, R07395

41. Trimethylaminoacetate:L-homosysteine S-methyltransferase (MNXR949_i), EC 2.1.1.5
   homocysteine zwitterion + betaine ⇌ N,N-dimethylglycine zwitterion + L-methionine zwitterion  (intracellular)
   Genes: ECNA114_4121 or ECNA114_4168
   KEGG R02821

Genes: ECNA114_4079, ECNA114_4180, ECNA114_4646, MetaCyc_GI9U_4181_MONOMER, MetaCyc_GI9U_4286_MONOMER, MetaCyc_GI9U_4763_MONOMER, ECNA114_3543, MetaCyc_GI9U_2453_MONOMER, MetaCyc_GI9U_3628_MONOMER, ECNA114_4216, ECNA114_4322, MetaCyc_GI9U_4430_MONOMER, ECNA114_4321, MetaCyc_GI9U_4429_MONOMER, ECNA114_0150, MetaCyc_GI9U_150_MONOMER, ECNA114_0113, MetaCyc_GI9U_113_MONOMER, ECNA114_0112, MetaCyc_GI9U_112_MONOMER, ECNA114_4168, ECNA114_4121, MetaCyc_GI9U_4274_MONOMER, ECNA114_1669, ECNA114_3089, MetaCyc_GI9U_1697_MONOMER, MetaCyc_GI9U_3155_MONOMER, MetaCyc_GI9U_4223_MONOMER, ECNA114_2989, MetaCyc_GI9U_3055_MONOMER, ECNA114_1909, MetaCyc_GI9U_1939_MONOMER, ECNA114_2722, MetaCyc_GI9U_2778_MONOMER, ECNA114_4078, ECNA114_2491, ECNA114_2497, MetaCyc_GI9U_2543_MONOMER, MetaCyc_GI9U_2549_MONOMER, ECNA114_3760, MetaCyc_GI9U_3847_MONOMER, ECNA114_1859, ECNA114_2836, ECNA114_4347, ECNA114_2010, MetaCyc_GI9U_2042_MONOMER, ECNA114_1803, ECNA114_2599, ECNA114_4223, ECNA114_4162, MetaCyc_GI9U_4180_MONOMER, MetaCyc_GI9U_1034_MONOMER, MetaCyc_GI9U_4700_MONOMER